Pathway: Viral life cycle - HIV-1 - Aeromonas hydrophila AL06-06
KEGG pathway ahh03250
Organism: Aeromonas hydrophila AL06-06 (Prokaryotes > Bacteria > other Gammaproteobacteria > Aeromonas)
The steps and any description are KEGG's general ones. This genome's genes are matched to them by orthology.
Only part of this genome's gene assignments is listed here.
Class: Genetic Information Processing > Information processing in viruses

[Genes]
  RY45_06085: peptidylprolyl isomerase [K03767; EC 5.2.1.8]
